Glyoxylate and dicarboxylate metabolism in Blautia torques ERR2230104
Subsystem of AGORA2 Blautia torques ERR2230104, a genome-scale metabolic model of Blautia torques ERR2230104, version 2.01. It holds 4 reactions and 6 genes.

1. Phosphoglycolate Phosphatase (PGLYCP), EC 3.1.3.18
   2-phosphonatoglycolate(3-) + H2O → glycolate + phosphate  (cytosol)
   Genes: ERR2230104.contigs.RAST.CDS.595 or ERR2230104.contigs.RAST.CDS.836 or ERR2230104.contigs.RAST.CDS.2207
   MetaNetX MNXR4193

2. L(+)-tartrate dehydratase (TARTD), EC 4.2.1.32
   L-tartrate → H2O + Oxaloacetate  (cytosol)
   Genes: ERR2230104.contigs.RAST.CDS.271 or ERR2230104.contigs.RAST.CDS.270
   MetaNetX MNXR8544

3. tartronate semialdehyde reductase irreversible (TRSAR)
   2-Hydroxy-3-oxopropanoate + H+ + NADH → D-glycerate + NAD+  (cytosol)
   Genes: ERR2230104.contigs.RAST.CDS.2500

4. tartronate semialdehyde reductase, NADP (TRSARry), EC 1.1.1.60
   2-Hydroxy-3-oxopropanoate + H+ + NADPH ⇌ D-glycerate + NADP+  (cytosol)
   Genes: ERR2230104.contigs.RAST.CDS.2500
   MetaNetX MNXR6034